Starch and sucrose metabolism in an organism or community that the file does not name
Subsystem of 511145.12.PATRIC.KEGGprot.bhi (csbl/cdifficile_diet_interactions), a genome-scale metabolic model of an organism or community that the file does not name. It holds 17 reactions and 33 genes.
The model file names no subsystems; reactions are grouped by the subsystem or pathway that their identifiers have in BiGG, VMH, KEGG or MetaCyc, so a group may be only a fragment of its pathway.
Gene identifiers with a prefix, such as deo:CAY53_10930, appear to be sequence matches in KEGG and can belong to other species.

1. UDP glucuronic epimerase (rxn38824_c), EC 5.1.3.6
   UDPglucuronate <=> UDPgalacturonate  (cytosol)
   Genes: deo:CAY53_10930

2. D-Glucoside glucohydrolase (rxn06403_c), EC 3.2.1.21
   D-Glucoside + H2O <=> ROH + D-Glucose  (cytosol)
   Genes: eco:b2132 or now:GBF35_11770 or lxy:O159_27230 or noa:BKM31_32915

3. Cellobiose Glucohydrolase (rxn33580_c), EC 3.2.1.21
   CELB + H2O <=> 2 beta-D-Glucose  (cytosol)
   Genes: eco:b2132 or now:GBF35_11770 or lxy:O159_27230 or noa:BKM31_32915

4. maltose glucohydrolase (rxn32595_c), EC 3.2.1.20
   Maltose + H2O <=> 2 ALPHA-D-GLUCOSE  (cytosol)
   Genes: sna:Snas_3307 or saca:FFV09_16835 or ecj:JW0393

5. R06088 (rxn28256_c), EC 3.2.1.20, 3.2.1.26, 3.2.1.48
   H2O + Sucrose <=> FRUCTOSE + ALPHA-D-GLUCOSE  (cytosol)
   Genes: sna:Snas_3307 or eco:b3878 or saca:FFV09_16835 or kpj:N559_3834 or ecj:JW0393

6. Alpha,Alpha-Trehalose-6-Phosphate Phosphoglucohydrolase (rxn15073_c), EC 3.2.1.122
   H2O + Trehalose 6-phosphate <=> ALPHA-D-GLUCOSE + 6-O-phosphonato-alpha-D-glucopyranose  (cytosol)
   Genes: eco:b4239 or elp:P12B_c3817 or ece:Z5177

7. Maltose-6'-phosphate 6-phosphoglucohydrolase (rxn15075_c), EC 3.2.1.122
   H2O + maltose-6-phosphate <=> ALPHA-D-GLUCOSE + 6-O-phosphonato-alpha-D-glucopyranose  (cytosol)
   Genes: elp:P12B_c3817 or ece:Z5177

8. Hexokinase (rxn38344_c), EC 2.7.1.1, 2.7.1.4
   ATP + FRUCTOSE <=> ADP + H+ + 6-O-phosphonato-beta-D-fructofuranose  (cytosol)
   Genes: eco:b0394

9. Sucrose-Phosphatase (rxn31919_c), EC 3.1.3.24
   6-Phosphosucrose + H2O => Phosphate + Sucrose  (cytosol)
   Genes: nwr:E3U44_09995

10. Sucrose:Phosphate Alpha-D-Glucosyltransferase (rxn00577_c), EC 2.4.1.7
   Phosphate + Sucrose <=> D-Fructose + Glucose-1-phosphate  (cytosol)
   Genes: dori:FH5T_18340

11. Beta-Fructofuranosidase (rxn30018_c), EC 3.2.1.26
   H2O + 6-Phosphosucrose <=> D-glucose-6-phosphate + D-Fructose  (cytosol)
   Genes: kpj:N559_3834

12. 1,4-alpha-D-Glucan:orthophosphate alpha-D-glucosyltransferase (rxn31426_c), EC 2.4.1.1
   Amylose + Glucose-1-phosphate <=> Phosphate + Starch  (cytosol)
   Genes: eco:b3417 or eco:b3431 or eco:b3416 or eco:b3428

13. Adenosine Diphosphate Glucose Pyrophosphorylase (rxn19776_c), EC 2.7.7.27
   ATP + Glucose-1-phosphate => ADPglucose + PPi  (cytosol)
   Genes: eco:b3430

14. beta-D-Glucose 1-phosphate 1,6-phosphomutase (rxn01967_c), EC 5.4.2.6
   beta-D-Glucose 1-phosphate <=> beta-D-Glucose 6-phosphate  (cytosol)
   Genes: eco:b1317 or rbp:B6259_02045 or gym:GYMC10_0476 or csh:Closa_0870

15. Protein-N(pai)-phosphohistidine:sugar N(pai)-phosphotransferase (rxn15449_c), EC 2.7.1.69
   Maltose + Protein N-pros-phosphohistidine <=> maltose-6-phosphate + Protein histidine  (cytosol)
   Genes: emx:FKV68_23350 or eco:b3683 or eco:b3682 or eco:b2417 or eco:b1621

16. rxn11965 (rxn11965_c), EC 2.7.1.69
   TRHL + Protein N-pros-phosphohistidine <=> Trehalose 6-phosphate + Protein histidine  (cytosol)
   Genes: cpat:CLPA_c03700 or emx:FKV68_23350 or eco:b2417 or eco:b4240

17. R06228 (rxn38812_c), EC 3.1.3.12
   Trehalose 6-phosphate + H2O <=> TRHL + Phosphate  (cytosol)
   Genes: eco:b1897

Genes: deo:CAY53_10930, eco:b2132, now:GBF35_11770, lxy:O159_27230, noa:BKM31_32915, sna:Snas_3307, saca:FFV09_16835, ecj:JW0393, eco:b3878, kpj:N559_3834, nwr:E3U44_09995, eco:b1317, rbp:B6259_02045, gym:GYMC10_0476, csh:Closa_0870, eco:b1897, eco:b0394, eco:b3417, eco:b3431, eco:b3416, eco:b3428, eco:b4239, elp:P12B_c3817, ece:Z5177, eco:b3430, cpat:CLPA_c03700, emx:FKV68_23350, eco:b2417, eco:b4240, dori:FH5T_18340, eco:b3683, eco:b3682, eco:b1621